One subsystem of Lactobacillus harbinensis strain BM-LH14723 (Tjmoutinho/Lactobacillus), a genome-scale metabolic model of Schleiferilactobacillus harbinensis: 10 reactions and 10 genes.
The model file names no subsystems; reactions are grouped by the subsystem or pathway that their identifiers have in BiGG, VMH, KEGG or MetaCyc, so a group may be only a fragment of its pathway.

1. Succinate-semialdehyde:NADP+ oxidoreductase, EC 1.2.1.16, 1.2.1.79
   H2O + NADP + 4-Oxobutanoate -> NADPH + Succinate + 2 H+  (cytosol)
   Genes: 304207_._4_._peg_._1811

2. N-Acetyl-L-aspartate amidohydrolase, EC 3.5.1.15
   H2O + N-Acetyl-L-aspartate <-> Acetate + L-Aspartate  (cytosol)
   Genes: 304207_._4_._peg_._2855

3. L-Aspartate:ammonia ligase (AMP-forming), EC 6.3.1.1, 6.3.5.4
   ATP + NH3 + L-Aspartate -> PPi + AMP + 2 H+ + L-Asparagine  (cytosol)
   Genes: 304207_._4_._peg_._2240

4. L-Asparagine amidohydrolase, EC 3.5.1.1, 3.5.1.38
   H2O + L-Asparagine -> NH3 + L-Aspartate  (cytosol)
   Genes: 304207_._4_._peg_._2835

5. L-Aspartate:2-oxoglutarate aminotransferase, EC 2.6.1.1
   2-Oxoglutarate + L-Aspartate <-> L-Glutamate + Oxaloacetate  (cytosol)
   Genes: 304207_._4_._peg_._2241 or 304207_._4_._peg_._2423

6. L-Glutamate:ammonia ligase (ADP-forming), EC 6.3.1.2
   ATP + NH3 + L-Glutamate -> ADP + Phosphate + L-Glutamine + H+  (cytosol)
   Genes: 304207_._4_._peg_._941

7. L-Aspartate ammonia-lyase, EC 3.5.1.38, 4.3.1.1
   L-Aspartate <-> NH3 + Fumarate  (cytosol)
   Genes: 304207_._4_._peg_._769

8. Succinate-semialdehyde:NAD+ oxidoreductase, EC 1.2.1.16, 1.2.1.24
   H2O + NAD + 4-Oxobutanoate -> NADH + Succinate + 2 H+  (cytosol)
   Genes: 304207_._4_._peg_._1811

9. Carbon-dioxide:ammonia ligase (ADP-forming,carbamate-phosphorylating), EC 6.3.4.16, 6.3.4.16-
   H2O + 2 ATP + CO2 + NH3 <-> 2 ADP + Phosphate + 3 H+ + Carbamoylphosphate  (cytosol)
   Genes: 304207_._4_._peg_._2203

10. L-Alanine:NAD+ oxidoreductase (deaminating), EC 1.4.1.1
   H2O + NAD + L-Alanine <-> NADH + NH3 + Pyruvate + H+  (cytosol)
   Genes: 304207_._4_._peg_._60

Genes: 304207_._4_._peg_._1811, 304207_._4_._peg_._2855, 304207_._4_._peg_._2240, 304207_._4_._peg_._941, 304207_._4_._peg_._2203, 304207_._4_._peg_._60, 304207_._4_._peg_._2241, 304207_._4_._peg_._2423, 304207_._4_._peg_._2835, 304207_._4_._peg_._769

Subsystem: Alanine, aspartate and glutamate metabolism